Cardiolipin Biosynthesis CL(i-12:0/a-17:0/i-22:0/a-17:0)[rac] (SMP0420417)

Organism: Mus musculus
Category: Metabolite Pathway / Metabolic

Summary:
Cardiolipin (CL) is an important component of the inner mitochondrial membrane where it constitutes about 20% of the total lipid composition. It is essential for the optimal function of numerous enzymes that are involved in mitochondrial energy metabolism (Wikipedia). Cardiolipin biosynthesis occurs mainly in the mitochondria, but there also exists an alternative synthesis route for CDP-diacylglycerol that takes place in the endoplasmic reticulum. This second route may supplement this pathway. All membrane-localized enzymes are coloured dark green in the image. First, dihydroxyacetone phosphate (or glycerone phosphate) from glycolysis is used by the cytosolic enzyme glycerol-3-phosphate dehydrogenase [NAD(+)] to synthesize sn-glycerol 3-phosphate. Second, the mitochondrial outer membrane enzyme glycerol-3-phosphate acyltransferase esterifies an acyl-group to the sn-1 position of sn-glycerol 3-phosphate to form 1-acyl-sn-glycerol 3-phosphate (lysophosphatidic acid or LPA). Third, the enzyme 1-acyl-sn-glycerol-3-phosphate acyltransferase converts LPA into phosphatidic acid (PA or 1,2-diacyl-sn-glycerol 3-phosphate) by esterifying an acyl-group to the sn-2 position of the glycerol backbone. PA is then transferred to the inner mitochondrial membrane to continue cardiolipin synthesis. Fourth, magnesium-dependent phosphatidate cytidylyltransferase catalyzes the conversion of PA into CDP-diacylglycerol. Fifth, CDP-diacylglycerol--glycerol-3-phosphate 3-phosphatidyltransferase synthesizes phosphatidylglycerophosphate (PGP). Sixth, phosphatidylglycerophosphatase and protein-tyrosine phosphatase dephosphorylates PGP to form phosphatidylglycerol (PG). Last, cardiolipin synthase catalyzes the synthesis of cardiolipin by transferring a phosphatidyl group from a second CDP-diacylglycerol to PG. It requires a divalent metal cation cofactor.

Reactions among these elements:
1. Dihydroxyacetone phosphate + NADH => Glycerol 3-phosphate + NAD; enzyme: Glycerol-3-phosphate dehydrogenase [NAD(+)], cytoplasmic (Gpd1)
2. Isododecanoyl-CoA + Glycerol 3-phosphate => Coenzyme A + LysoPA(i-12:0/0:0); enzyme: Glycerol-3-phosphate acyltransferase
3. LysoPA(i-12:0/0:0) + Anteisoheptadecanoyl-CoA => PA(i-12:0/a-17:0) + Coenzyme A; enzyme: 1-Acyl-sn-glycerol-3-phosphate acyltransferase epsilon
4. Cytidine triphosphate + PA(i-12:0/a-17:0) => Pyrophosphate + CDP-DG(i-12:0/a-17:0); enzyme: Phosphatidate cytidylyltransferase 2
5. CDP-DG(i-12:0/a-17:0) + Glycerol 3-phosphate => PGP(i-12:0/a-17:0) + Cytidine monophosphate; enzyme: CDP-diacylglycerol--glycerol-3-phosphate 3-phosphatidyltransferase, mitochondrial

Proteins:
Glycerol-3-phosphate dehydrogenase [NAD(+)], cytoplasmic (Gpd1, P13707); Glycerol-3-phosphate dehydrogenase [NAD(+)], cytoplasmic (Gpd1, Q5DTS5); 1-Acyl-sn-glycerol-3-phosphate acyltransferase epsilon (Agpat5, Q9D1E8); 1-acyl-sn-glycerol-3-phosphate acyltransferase epsilon (Agpat5, Q8CGN6); Phosphatidate cytidylyltransferase 2 (Cds2, Q99L43); Phosphatidate cytidylyltransferase 2 (Cds2, Q6NSU1); CDP-diacylglycerol--glycerol-3-phosphate 3-phosphatidyltransferase, mitochondrial (Pgs1, Q8BHF7); CDP-diacylglycerol--glycerol-3-phosphate 3-phosphatidyltransferase, mitochondrial (Pgs1, Q8R4R7); Phosphatidylglycerophosphatase and protein-tyrosine phosphatase 1 (Ptpmt1, Q66GT5); Phosphatidylglycerophosphatase and protein-tyrosine phosphatase 1 (Ptpmt1, Q9D622); Glycerol-3-phosphate acyltransferase; Cardiolipin synthase

Genes in the diagram:
Gpam, Crls1

Metabolites:
Anteisoheptadecanoyl-CoA; CDP-DG(i-12:0/a-17:0); CDP-DG(i-22:0/a-17:0); Coenzyme A; Cytidine monophosphate; Cytidine triphosphate; Dihydroxyacetone phosphate; Glycerol 3-phosphate; Hydrogen Ion; Isododecanoyl-CoA; LysoPA(i-12:0/0:0); NAD; NADH; PA(i-12:0/a-17:0); PG(16:0/16:0); PGP(i-12:0/a-17:0); Phosphate; Pyrophosphate; Water

References:
PMID 3027100, PMID 3755721, PMID 3015943, PMID 1721057, PMID 16682971, PMID 16141072